eh2_transposed_filled_constrained (YahyaFarooqi/AntiGEM): Fatty Acid Degradation
Organism: Bacillus subtilis subsp. subtilis str. 168
5 reactions and 9 genes.
The model file names no subsystems; reactions are grouped by the subsystem or pathway that their identifiers have in BiGG, VMH, KEGG or MetaCyc, so a group may be only a fragment of its pathway.

1. Acyl-CoA dehydrogenase (hexanoyl-CoA) (ACOAD2), EC 1.3.1.44
   H+ + Trans-Hex-2-enoyl-CoA + NADH <-> Hexanoyl-CoA (n-C6:0CoA) + NAD+  (cytosol)
   Genes: acdA or mmgC
   MetaNetX MNXR95308

2. Acyl-CoA dehydrogenase (butanoyl-CoA) (ACOAD1), EC 1.3.1.44, 1.3.99.2, 1.3.1.9
   Crotonoyl-CoA + H+ + NADH <-> Butanoyl-CoA + NAD+  (cytosol)
   Genes: fadE or mmgC or acdA or ldeJ or ydbM
   KEGG R01171; MetaNetX MNXR95305

3. Acyl-CoA dehydrogenase (octanoyl-CoA) (ACOAD3), EC 1.3.99.3
   NAD+ + Octanoyl-CoA (n-C8:0CoA) <-> H+ + NADH + Trans-Oct-2-enoyl-CoA  (cytosol)
   Genes: mmgC or acdA
   MetaNetX MNXR95310

4. Acyl-CoA dehydrogenase (tetradecanoyl-CoA) (ACOAD6), EC 1.3.99.3
   NAD+ + Tetradecanoyl-CoA (n-C14:0CoA) <-> H+ + NADH + Trans-Tetradec-2-enoyl-CoA  (cytosol)
   Genes: acdA or mmgC
   MetaNetX MNXR95315

5. Fatty acid  CoA ligase  octadecanoate (FACOAL180_2), EC 6.2.1.3
   ATP + CoA + Octadecanoate (n-C18:0) <-> AMP + Diphosphate + Stearyl CoA n C180CoA  (cytosol)
   Genes: lcfB or yhfT or ldeI or lcfA
   Rhea 33618, 33616; MetaNetX MNXR99164

Genes: acdA, mmgC, fadE, ldeJ, ydbM, lcfB, yhfT, ldeI, lcfA